A KEGG organism pathway
Organism: Wolbachia endosymbiont of Drosophila yakuba (Prokaryotes > Bacteria > Alphaproteobacteria > Wolbachia)
Derived from the reference map by orthology, which does not show that the pathway is active here.

Reaction sequence 1:
1) Pyruvate + Thiamin diphosphate => 2-(alpha-Hydroxyethyl)thiamine diphosphate. Pyruvate + Thiamin diphosphate <=> 2-(alpha-Hydroxyethyl)thiamine diphosphate + CO2 (R00014, EC 1.2.4.1). Catalysed by pyruvate dehydrogenase E1 component subunit alpha: pdhA (wYak_01320); pyruvate dehydrogenase E1 component subunit beta: wYak_00850.
2) 2-(alpha-Hydroxyethyl)thiamine diphosphate + Enzyme N6-(lipoyl)lysine <=> [Dihydrolipoyllysine-residue acetyltransferase] S-acetyldihydrolipoyllysine + Thiamin diphosphate (R03270, EC 1.2.4.1). Catalysed by pyruvate dehydrogenase E1 component subunit alpha: pdhA; pyruvate dehydrogenase E1 component subunit beta: wYak_00850.
3) [Dihydrolipoyllysine-residue acetyltransferase] S-acetyldihydrolipoyllysine => Acetyl-CoA + Enzyme N6-(dihydrolipoyl)lysine. Acetyl-CoA + Enzyme N6-(dihydrolipoyl)lysine <=> CoA + [Dihydrolipoyllysine-residue acetyltransferase] S-acetyldihydrolipoyllysine (R02569, EC 2.3.1.12). Catalysed by pyruvate dehydrogenase E2 component (dihydrolipoyllysine-residue acetyltransferase): aceF (wYak_08730).
* Alternative to steps 1-3: Pyruvate => Acetyl-CoA. Pyruvate + CoA + NAD+ <=> Acetyl-CoA + CO2 + NADH + H+ (R00209, EC 1.2.1.104). Catalysed by pyruvate dehydrogenase E1 component subunit alpha: pdhA; pyruvate dehydrogenase E1 component subunit beta: wYak_00850; dihydrolipoyl dehydrogenase: lpdA1 (wYak_02080), lpdA2 (wYak_04920); pyruvate dehydrogenase E2 component (dihydrolipoyllysine-residue acetyltransferase): aceF.
4) Enzyme N6-(dihydrolipoyl)lysine <=> Enzyme N6-(lipoyl)lysine. Enzyme N6-(dihydrolipoyl)lysine + NAD+ <=> Enzyme N6-(lipoyl)lysine + NADH + H+ (R07618, EC 1.8.1.4). Catalysed by dihydrolipoyl dehydrogenase: lpdA1, lpdA2.

Reaction sequence 2:
1) Octanoyl-[acp] => [Lipoyl-carrier protein E2]-N6-octanoyl-L-lysine. Octanoyl-[acp] + Lipoyl-carrier protein E2 <=> [Lipoyl-carrier protein E2]-N6-octanoyl-L-lysine + Acyl-carrier protein (R12427, EC 2.3.1.181). Catalysed by lipoyl(octanoyl) transferase: lipB (wYak_07160).
2) [Lipoyl-carrier protein E2]-N6-octanoyl-L-lysine => Enzyme N6-(dihydrolipoyl)lysine. [Lipoyl-carrier protein E2]-N6-octanoyl-L-lysine + [Fe-S] cluster scaffold protein carrying a [4Fe-4S]2+ cluster + 2 S-Adenosyl-L-methionine + 2 Reduced [2Fe-2S] ferredoxin + 8 H+ <=> Enzyme N6-(dihydrolipoyl)lysine + [Fe-S] cluster scaffold protein + 2 Hydrogen sulfide + 4 Fe2+ + 2 L-Methionine + 2 5'-Deoxyadenosine + 2 Oxidized [2Fe-2S] ferredoxin (R12423, EC 2.8.1.8). Catalysed by lipoyl synthase: lipA (wYak_01480).
3) From the substrate of step 1: Octanoyl-[acp] => [Glycine cleavage system H]-N6-octanoyl-L-lysine. Octanoyl-[acp] + Glycine cleavage system H <=> [Glycine cleavage system H]-N6-octanoyl-L-lysine + Acyl-carrier protein (R12428, EC 2.3.1.181). Catalysed by lipoyl(octanoyl) transferase: lipB.
4) [Glycine cleavage system H]-N6-octanoyl-L-lysine => Dihydrolipoylprotein. [Glycine cleavage system H]-N6-octanoyl-L-lysine + [Fe-S] cluster scaffold protein carrying a [4Fe-4S]2+ cluster + 2 S-Adenosyl-L-methionine + 2 Reduced [2Fe-2S] ferredoxin + 8 H+ <=> Dihydrolipoylprotein + [Fe-S] cluster scaffold protein + 2 Hydrogen sulfide + 4 Fe2+ + 2 L-Methionine + 2 5'-Deoxyadenosine + 2 Oxidized [2Fe-2S] ferredoxin (R12424, EC 2.8.1.8). Catalysed by lipoyl synthase: lipA.

Further reactions:
* Dihydrolipoylprotein <=> Lipoylprotein. Dihydrolipoylprotein + NAD+ <=> Lipoylprotein + NADH + H+ (R03815, EC 1.8.1.4). Catalysed by dihydrolipoyl dehydrogenase: lpdA1, lpdA2.
* 2-Oxoglutarate + Thiamin diphosphate => 3-Carboxy-1-hydroxypropyl-ThPP. 2-Oxoglutarate + Thiamin diphosphate <=> 3-Carboxy-1-hydroxypropyl-ThPP + CO2 (R00621, EC 1.2.4.2). Catalysed by 2-oxoglutarate dehydrogenase E1 component: sucA (wYak_12050).
* 3-Carboxy-1-hydroxypropyl-ThPP + Enzyme N6-(lipoyl)lysine <=> [Dihydrolipoyllysine-residue succinyltransferase] S-succinyldihydrolipoyllysine + Thiamin diphosphate (R03316, EC 1.2.4.2). Catalysed by 2-oxoglutarate dehydrogenase E1 component: sucA.
* [Dihydrolipoyllysine-residue succinyltransferase] S-glutaryldihydrolipoyllysine => Enzyme N6-(dihydrolipoyl)lysine + Glutaryl-CoA. Glutaryl-CoA + Enzyme N6-(dihydrolipoyl)lysine <=> CoA + [Dihydrolipoyllysine-residue succinyltransferase] S-glutaryldihydrolipoyllysine (R02571, EC 2.3.1.61). Catalysed by 2-oxoglutarate dehydrogenase E2 component (dihydrolipoamide succinyltransferase): sucB (wYak_10180).
* [Dihydrolipoyllysine-residue succinyltransferase] S-succinyldihydrolipoyllysine => Succinyl-CoA + Enzyme N6-(dihydrolipoyl)lysine. Succinyl-CoA + Enzyme N6-(dihydrolipoyl)lysine <=> CoA + [Dihydrolipoyllysine-residue succinyltransferase] S-succinyldihydrolipoyllysine (R02570, EC 2.3.1.61). Catalysed by 2-oxoglutarate dehydrogenase E2 component (dihydrolipoamide succinyltransferase): sucB.

This pathway is Lipoic acid metabolism - Wolbachia endosymbiont of Drosophila yakuba.
KEGG pathway wey00785
Class: Metabolism > Metabolism of cofactors and vitamins

Modules complete in this genome:
* Pyruvate oxidation, pyruvate => acetyl-CoA (M00307)
* Lipoic acid biosynthesis, plants and bacteria, octanoyl-ACP => dihydrolipoyl-E2/H (M00881)
